SRR9220399.asm1 (Gibbons-Lab/2021_microbiome_course_data): Oxidative Phosphorylation
Organism: an organism or community that the file does not name
60 reactions and 118 genes.
The model file names no subsystems; reactions are grouped by the subsystem or pathway that their identifiers have in BiGG, VMH, KEGG or MetaCyc, so a group may be only a fragment of its pathway.

1. ATP synthase (four protons for one ATP) (periplasm) (ATPS4rpp), EC 3.6.3.14
   ADP [cytosol] + 4 H+ [periplasm] + Phosphate [cytosol] ⇌ ATP [cytosol] + H2O [cytosol] + 3 H+ [cytosol]
   Genes: (k141_31_16 and k141_31_17 and k141_31_18 and k141_31_19 and k141_31_20 and k141_31_21 and k141_31_22 and k141_31_23) or (k141_31_16 and k141_31_17 and k141_31_18 and k141_31_19 and k141_31_20 and k141_31_21 and k141_31_22 and k141_31_23 and k141_31_24)

2. Calcium transport via ABC system (CA2abc), EC 3.6.3.8
   ATP [cytosol] + Calcium [extracellular space] + H2O [cytosol] → ADP [cytosol] + Calcium [cytosol] + H+ [cytosol] + Phosphate [cytosol]
   Genes: k141_90_29

3. CYO1b
   2 Ferrocytochrome c C42H53FeN8O6S2 + 0.5 O2 → 2 Ferricytochrome c C42H52FeN8O6S2 + H2O  (cytosol)
   Genes: k141_69_66 and k141_69_67

4. Cytochrome oxidase bd (ubiquinol-8: 2 protons) (CYTBD)
   2 H+ [cytosol] + 0.5 O2 [cytosol] + Ubiquinol-8 [cytosol] → H2O [cytosol] + 2 H+ [extracellular space] + Ubiquinone-8 [cytosol]
   Genes: k141_80_30 or (k141_42_70 and k141_80_30) or (k141_42_160 and k141_69_65 and k141_69_66 and k141_69_67 and k141_69_68 and k141_69_69 and k141_80_30) or (k141_69_65 and k141_69_66 and k141_69_67 and k141_69_68 and k141_69_69 and k141_80_29 and k141_80_30)

5. Cytochrome oxidase bd (ubiquinol-8: 2 protons) (periplasm) (CYTBDpp)
   2 H+ [cytosol] + 0.5 O2 [cytosol] + Ubiquinol-8 [cytosol] → H2O [cytosol] + 2 H+ [periplasm] + Ubiquinone-8 [cytosol]
   Genes: (k141_42_160 and k141_42_161) or (k141_80_29 and k141_80_30) or (k141_80_29 and k141_80_30 and k141_80_31)

6. Cytochrome oxidase bo3 (ubiquinol-8: 4 protons) (periplasm) (CYTBO3_4pp)
   4 H+ [cytosol] + 0.5 O2 [cytosol] + Ubiquinol-8 [cytosol] → H2O [cytosol] + 4 H+ [periplasm] + Ubiquinone-8 [cytosol]
   Genes: k141_69_65 and k141_69_66 and k141_69_67 and k141_69_68

7. Cytochrome c oxidase aa3  2 protons1 electron    periplasm (CYTCAA3pp)
   2 Ferrocytochrome c C42H53FeN8O6S2 [cytosol] + 2 H+ [cytosol] + 0.5 O2 [cytosol] → 2 Ferricytochrome c C42H52FeN8O6S2 [cytosol] + H2O [cytosol] + 2 H+ [periplasm]
   Genes: k141_69_66 and k141_69_67

8. Formate dehydrogenase (quinone-8) (periplasm) (FDH4pp)
   Formate [periplasm] + 2 H+ [cytosol] + Ubiquinone-8 [cytosol] → CO2 [periplasm] + H+ [periplasm] + Ubiquinol-8 [cytosol]
   Genes: (k141_121_75 and k141_121_76) or (k141_121_74 and k141_121_75 and k141_121_76) or (k141_121_75 and k141_121_76 and k141_254_16) or (k141_254_16 and k141_254_17 and k141_254_18)

9. Formate dehydrogenase (quinone-8) (periplasm) (FDH4pp_1), EC 1.2.2.1
   Formate [periplasm] + 2 H+ [cytosol] + Ubiquinone-8 [cytosol] → CO2 [cytosol] + H+ [periplasm] + Ubiquinol-8 [cytosol]
   Genes: (k141_121_74 and k141_121_75 and k141_121_76) or (k141_254_16 and k141_254_17 and k141_254_18)

10. Glycerol-3-phosphate dehydrogenase (ubiquinone-8) (G3PD5)
   Glycerol 3-phosphate + Ubiquinone-8 → Dihydroxyacetone phosphate + Ubiquinol-8  (cytosol)
   Genes: k141_34_2 or (k141_186_136 and k141_186_137) or (k141_186_136 and k141_186_137 and k141_186_138)

11. Glucose dehydrogenase (ubiquinone-8 as acceptor) (periplasm) (GLCDpp)
   D-Glucose [periplasm] + H2O [periplasm] + Ubiquinone-8 [cytosol] → D-Gluconate [periplasm] + H+ [periplasm] + Ubiquinol-8 [cytosol]
   Genes: k141_140_24 or k141_169_187

12. Hydrogenase (ubiquinone-8: 2 protons) (periplasm) (HYD1pp)
   Hydrogen [cytosol] + 2 H+ [cytosol] + Ubiquinone-8 [cytosol] → 2 H+ [periplasm] + Ubiquinol-8 [cytosol]
   Genes: (k141_182_58 and k141_182_61) or (k141_42_154 and k141_42_155) or (k141_42_154 and k141_42_155 and k141_42_156) or (k141_182_58 and k141_182_59 and k141_182_60 and k141_182_61) or (k141_163_37 and k141_163_38 and k141_163_39 and k141_163_40 and k141_163_41 and k141_163_42) or (k141_163_37 and k141_163_38 and k141_163_39 and k141_163_41 and k141_163_42 and k141_166_26)

13. D-lactate dehydrogenase (LDH_D2)
   D-Lactate + Ubiquinone-8 → Pyruvate + Ubiquinol-8  (cytosol)
   Genes: k141_174_36 or (k141_182_34 and k141_182_35 and k141_182_36)

14. Pyruvate oxidase (POX)
   H2O + Pyruvate + Ubiquinone-8 → Acetate + CO2 + Ubiquinol-8  (cytosol)
   Genes: k141_42_55

15. L-Lactate dehydrogenase (ubiquinone) (L_LACD2), EC 1.1.2.3
   L-Lactate + Ubiquinone-8 → Pyruvate + Ubiquinol-8  (cytosol)
   Genes: k141_118_12 or (k141_8_10 and k141_8_11 and k141_8_9)

16. NADH dehydrogenase (ubiquinone-8 & 3 protons) (periplasm) (NADH16pp), EC 1.6.5.3
   4 H+ [cytosol] + NADH [cytosol] + Ubiquinone-8 [cytosol] → 3 H+ [periplasm] + NAD+ [cytosol] + Ubiquinol-8 [cytosol]
   Genes: (k141_186_100 and k141_186_89 and k141_186_90 and k141_186_91 and k141_186_92 and k141_186_93 and k141_186_95 and k141_186_96 and k141_186_97 and k141_186_98 and k141_186_99) or (k141_186_100 and k141_186_101 and k141_186_89 and k141_186_90 and k141_186_91 and k141_186_92 and k141_186_93 and k141_186_94 and k141_186_95 and k141_186_96 and k141_186_97 and k141_186_98 and k141_186_99)

17. NADH dehydrogenase (ubiquinone-8 ) (NADH5)
   H+ + NADH + Ubiquinone-8 → NAD+ + Ubiquinol-8  (cytosol)
   Genes: k141_169_113 or k141_186_101 or k141_30_12 or k141_32_4 or k141_42_84 or k141_53_32 or (k141_121_6 and k141_186_100 and k141_186_101 and k141_186_89 and k141_186_90 and k141_186_91 and k141_186_92 and k141_186_93 and k141_186_94 and k141_186_95 and k141_186_96 and k141_186_97 and k141_186_98 and k141_186_99) or (k141_186_100 and k141_186_101 and k141_186_89 and k141_186_90 and k141_186_91 and k141_186_92 and k141_186_93 and k141_186_94 and k141_186_95 and k141_186_96 and k141_186_97 and k141_186_98 and k141_186_99 and k141_53_32)

18. NADPH Quinone Reductase (Ubiquinone-8) (NADPHQR2)
   H+ + NADPH + Ubiquinone-8 → NADP+ + Ubiquinol-8  (cytosol)
   Genes: k141_182_93 or k141_203_73 or k141_42_84

19. NAD transhydrogenase (NADTRHD), EC 1.6.1.1, 1.6.1.2, 1.6.1.3
   NAD+ + NADPH → NADH + NADP+  (cytosol)
   Genes: k141_121_6 or k141_259_10 or (k141_259_10 and k141_259_11)

20. Nitrate reductase (Ubiquinol-8) (NO3R1)
   2 H+ [cytosol] + Nitrate [cytosol] + Ubiquinol-8 [cytosol] → H2O [cytosol] + 2 H+ [extracellular space] + Nitrite [cytosol] + Ubiquinone-8 [cytosol]
   Genes: k141_18_11 or (k141_18_11 and k141_254_5 and k141_254_7)

21. Nitrite Reductase (NADH) (NTRIR2x), EC 1.7.1.15, 1.7.1.4
   5 H+ + 3 NADH + Nitrite → 2 H2O + 3 NAD+ + Ammonium  (cytosol)
   Genes: k141_34_62 or (k141_34_61 and k141_34_62)

22. Nitrate reductase (Ubiquinol-8) (periplasm) (NO3R1pp)
   2 H+ [cytosol] + Nitrate [cytosol] + Ubiquinol-8 [cytosol] → H2O [cytosol] + 2 H+ [periplasm] + Nitrite [cytosol] + Ubiquinone-8 [cytosol]
   Genes: (k141_18_11 and k141_18_12 and k141_18_13 and k141_18_14) or (k141_18_11 and k141_254_5 and k141_254_6 and k141_254_7) or (k141_254_5 and k141_254_6 and k141_254_7 and k141_254_8)

23. Polyphosphate kinase (PPK)
   ATP + Phosphate → ADP + Diphosphate  (cytosol)
   Genes: k141_166_12

24. Polyphosphate kinase (PPK2)
   ATP + Diphosphate → ADP + Inorganic triphosphate  (cytosol)
   Genes: k141_166_12

25. Quinol monooxygenase (Ubiquinol-8) (QMO2)
   2 O2 + Ubiquinol-8 → 2 H+ + 2 Superoxide anion + Ubiquinone-8  (cytosol)
   Genes: k141_182_94

26. Succinate dehyrdogenase (SUCD4)
   FADH2 + Ubiquinone-8 → FAD + Ubiquinol-8  (cytosol)
   Genes: k141_169_109 or (k141_80_18 and k141_80_19 and k141_80_20 and k141_80_21)

27. Succinate dehydrogenase (irreversible) (SUCDi)
   Ubiquinone-8 + Succinate → Fumarate + Ubiquinol-8  (cytosol)
   Genes: (k141_80_20 and k141_80_21) or (k141_80_18 and k141_80_20 and k141_80_21) or (k141_80_18 and k141_80_19 and k141_80_20 and k141_80_21)

28. Tetrathionate Dehydrogenase ubiquinone 8  periplasm (TETDHpp3)
   Ubiquinol-8 [cytosol] + Tetrathionate [periplasm] → 2 H+ [periplasm] + Ubiquinone-8 [cytosol] + 2 Thiosulfate [periplasm]
   Genes: k141_203_51

29. Thiosulfate Dehydrogenase menaquinone 8  periplasm (TSULDHpp1)
   2 H+ [periplasm] + Menaquinol 8 [cytosol] + Thiosulfate [periplasm] → Hydrogen sulfide [periplasm] + 2 H+ [cytosol] + Menaquinone 8 [cytosol] + Sulfite [periplasm]
   Genes: k141_42_77 and k141_99_3 and k141_99_4

30. Formate Dehydrogenase (menaquinone-8) (periplasm) (FDH5pp)
   Formate [periplasm] + 2 H+ [cytosol] + Menaquinone 8 [cytosol] → CO2 [periplasm] + H+ [periplasm] + Menaquinol 8 [cytosol]
   Genes: (k141_121_75 and k141_121_76) or (k141_121_74 and k141_121_75 and k141_121_76) or (k141_121_75 and k141_121_76 and k141_254_16) or (k141_254_16 and k141_254_17 and k141_254_18)

31. Cytochrome oxidase bd (menaquinol-8: 2 protons) (periplasm) (CYTBD2pp)
   2 H+ [cytosol] + Menaquinol 8 [cytosol] + 0.5 O2 [cytosol] → H2O [cytosol] + 2 H+ [periplasm] + Menaquinone 8 [cytosol]
   Genes: (k141_42_160 and k141_42_161) or (k141_80_29 and k141_80_30) or (k141_42_69 and k141_42_70 and k141_80_29 and k141_80_30)

32. Formate Dehydrogenase (menaquinone-8) (periplasm) (FDH5pp_1), EC 1.2.2.1
   Formate [periplasm] + 2 H+ [cytosol] + Menaquinone 8 [cytosol] → CO2 [cytosol] + H+ [periplasm] + Menaquinol 8 [cytosol]
   Genes: (k141_121_74 and k141_121_75 and k141_121_76) or (k141_254_16 and k141_254_17 and k141_254_18)

33. Dimethyl sulfoxide reductase (Menaquinol 8) (periplasm) (DMSOR1pp)
   Dimethyl sulfoxide [periplasm] + Menaquinol 8 [cytosol] → Dimethyl sulfide [periplasm] + H2O [periplasm] + Menaquinone 8 [cytosol]
   Genes: k141_275_77 or k141_42_78 or (k141_275_77 and k141_275_78) or (k141_42_77 and k141_42_78) or (k141_259_23 and k141_259_25 and k141_42_78) or (k141_42_77 and k141_42_78 and k141_42_79)

34. Glycerol-3-phosphate dehydrogenase (menaquinone-8) (G3PD6)
   Glycerol 3-phosphate + Menaquinone 8 → Dihydroxyacetone phosphate + Menaquinol 8  (cytosol)
   Genes: k141_34_2 or (k141_186_136 and k141_186_137) or (k141_186_136 and k141_186_137 and k141_186_138)

35. Nitrate reductase (Menaquinol-8) (NO3R2)
   2 H+ [cytosol] + Menaquinol 8 [cytosol] + Nitrate [cytosol] → H2O [cytosol] + 2 H+ [extracellular space] + Menaquinone 8 [cytosol] + Nitrite [cytosol]
   Genes: k141_18_11 and k141_254_5 and k141_254_7

36. Hydrogenase (menaquinone8: 2 protons) (periplasm) (HYD2pp)
   Hydrogen [cytosol] + 2 H+ [cytosol] + Menaquinone 8 [cytosol] → 2 H+ [periplasm] + Menaquinol 8 [cytosol]
   Genes: (k141_182_58 and k141_182_61) or (k141_42_154 and k141_42_155) or (k141_42_154 and k141_42_155 and k141_42_156) or (k141_182_58 and k141_182_59 and k141_182_60 and k141_182_61)

37. Nitrate reductase (Menaquinol-8) (periplasm) (NO3R2pp)
   2 H+ [cytosol] + Menaquinol 8 [cytosol] + Nitrate [cytosol] → H2O [cytosol] + 2 H+ [periplasm] + Menaquinone 8 [cytosol] + Nitrite [cytosol]
   Genes: (k141_18_11 and k141_18_12) or (k141_18_11 and k141_18_12 and k141_18_14) or (k141_18_11 and k141_18_12 and k141_18_13 and k141_18_14) or (k141_18_11 and k141_254_5 and k141_254_6 and k141_254_7) or (k141_254_5 and k141_254_6 and k141_254_7 and k141_254_8)

38. L-Lactate dehydrogenase (menaquinone) (L_LACD3), EC 1.1.2.3
   L-Lactate + Menaquinone 8 → Menaquinol 8 + Pyruvate  (cytosol)
   Genes: k141_118_12 or (k141_8_10 and k141_8_11 and k141_8_9)

39. Quinol monooxygenase (menaquinol 8) (QMO3)
   Menaquinol 8 + 2 O2 → 2 H+ + Menaquinone 8 + 2 Superoxide anion  (cytosol)
   Genes: k141_182_94

40. NADH dehydrogenase (menaquinone-8 & 0 protons) (NADH10)
   H+ + Menaquinone 8 + NADH → Menaquinol 8 + NAD+  (cytosol)
   Genes: k141_169_113 or k141_30_12 or k141_32_4 or k141_53_32 or (k141_163_42 and k141_186_100 and k141_186_101 and k141_186_90 and k141_186_91 and k141_186_93 and k141_186_94 and k141_186_97 and k141_186_98 and k141_186_99) or (k141_121_6 and k141_186_100 and k141_186_101 and k141_186_89 and k141_186_90 and k141_186_91 and k141_186_92 and k141_186_93 and k141_186_94 and k141_186_95 and k141_186_96 and k141_186_97 and k141_186_98 and k141_186_99) or (k141_186_100 and k141_186_101 and k141_186_89 and k141_186_90 and k141_186_91 and k141_186_92 and k141_186_93 and k141_186_94 and k141_186_95 and k141_186_96 and k141_186_97 and k141_186_98 and k141_186_99 and k141_53_32)

41. Tetrathionate Dehydrogenase menaquinone 8  periplasm (TETDHpp1)
   Menaquinol 8 [cytosol] + Tetrathionate [periplasm] → 2 H+ [periplasm] + Menaquinone 8 [cytosol] + 2 Thiosulfate [periplasm]
   Genes: k141_203_51

42. NADH dehydrogenase (menaquinone-8 & 3 protons) (periplasm) (NADH17pp), EC 1.6.5.3
   4 H+ [cytosol] + Menaquinone 8 [cytosol] + NADH [cytosol] → 3 H+ [periplasm] + Menaquinol 8 [cytosol] + NAD+ [cytosol]
   Genes: (k141_186_100 and k141_186_89 and k141_186_90 and k141_186_91 and k141_186_92 and k141_186_93 and k141_186_95 and k141_186_96 and k141_186_97 and k141_186_98 and k141_186_99) or (k141_186_100 and k141_186_101 and k141_186_89 and k141_186_90 and k141_186_91 and k141_186_92 and k141_186_93 and k141_186_94 and k141_186_95 and k141_186_96 and k141_186_97 and k141_186_98 and k141_186_99)

43. Trimethylamine N-oxide reductase (menaquinol 8) (periplasm) (TMAOR1pp)
   H+ [periplasm] + Menaquinol 8 [cytosol] + Trimethylamine N-oxide [periplasm] → H2O [periplasm] + Menaquinone 8 [cytosol] + Trimethylamine [periplasm]
   Genes: k141_275_77 or (k141_275_77 and k141_275_78) or (k141_30_4 and k141_30_5)

44. NADPH Quinone Reductase (Menaquinone-8) (NADPHQR3)
   H+ + Menaquinone 8 + NADPH → Menaquinol 8 + NADP+  (cytosol)
   Genes: k141_182_93 or k141_30_12 or (k141_166_47 and k141_186_94)

45. Thiosulfate Dehydrogenase Demethylmenaquinol 8  periplasm (TSULDHpp2)
   2-Demethylmenaquinol 8 [cytosol] + 2 H+ [periplasm] + Thiosulfate [periplasm] → 2-Demethylmenaquinone 8 [cytosol] + Hydrogen sulfide [periplasm] + 2 H+ [cytosol] + Sulfite [periplasm]
   Genes: k141_42_77 and k141_99_3 and k141_99_4

46. Glycerol-3-phosphate dehydrogenase (demethylmenaquinone-8) (G3PD7), EC 1.1.99.5
   2-Demethylmenaquinone 8 + Glycerol 3-phosphate → 2-Demethylmenaquinol 8 + Dihydroxyacetone phosphate  (cytosol)
   Genes: (k141_186_136 and k141_186_137) or (k141_186_136 and k141_186_137 and k141_186_138)

47. Dimethyl sulfoxide reductase (Demethylmenaquinol 8) (periplasm) (DMSOR2pp)
   2-Demethylmenaquinol 8 [cytosol] + Dimethyl sulfoxide [periplasm] → 2-Demethylmenaquinone 8 [cytosol] + Dimethyl sulfide [periplasm] + H2O [periplasm]
   Genes: k141_275_77 or k141_42_78 or (k141_275_77 and k141_275_78) or (k141_42_77 and k141_42_78) or (k141_42_77 and k141_42_78 and k141_42_79)

48. Hydrogenase (Demethylmenaquinone-8: 2 protons) (periplasm) (HYD3pp), EC 1.18.99.1
   2-Demethylmenaquinone 8 [cytosol] + Hydrogen [cytosol] + 2 H+ [cytosol] → 2-Demethylmenaquinol 8 [cytosol] + 2 H+ [periplasm]
   Genes: (k141_182_58 and k141_182_61) or (k141_42_154 and k141_42_155) or (k141_42_154 and k141_42_155 and k141_42_156) or (k141_182_58 and k141_182_59 and k141_182_60 and k141_182_61)

49. Tetrathionate Dehydrogenase Demethylmenaquinol 8 periplasm (TETDHpp2)
   2-Demethylmenaquinol 8 [cytosol] + Tetrathionate [periplasm] → 2-Demethylmenaquinone 8 [cytosol] + 2 H+ [periplasm] + 2 Thiosulfate [periplasm]
   Genes: k141_203_51

50. NADH dehydrogenase (demethylmenaquinone-8 & 3 protons) (periplasm) (NADH18pp), EC 1.6.5.3
   2-Demethylmenaquinone 8 [cytosol] + 4 H+ [cytosol] + NADH [cytosol] → 2-Demethylmenaquinol 8 [cytosol] + 3 H+ [periplasm] + NAD+ [cytosol]
   Genes: (k141_186_100 and k141_186_89 and k141_186_90 and k141_186_91 and k141_186_92 and k141_186_93 and k141_186_95 and k141_186_96 and k141_186_97 and k141_186_98 and k141_186_99) or (k141_186_100 and k141_186_101 and k141_186_89 and k141_186_90 and k141_186_91 and k141_186_92 and k141_186_93 and k141_186_94 and k141_186_95 and k141_186_96 and k141_186_97 and k141_186_98 and k141_186_99)

51. Trimethylamine N-oxide reductase (demethylmenaquinol 8) (periplasm) (TMAOR2pp)
   2-Demethylmenaquinol 8 [cytosol] + H+ [periplasm] + Trimethylamine N-oxide [periplasm] → 2-Demethylmenaquinone 8 [cytosol] + H2O [periplasm] + Trimethylamine [periplasm]
   Genes: k141_275_77 or (k141_275_77 and k141_275_78) or (k141_30_4 and k141_30_5)

52. NADH dehydrogenase (demethylmenaquinone-8 & 0 protons) (NADH9)
   2-Demethylmenaquinone 8 + H+ + NADH → 2-Demethylmenaquinol 8 + NAD+  (cytosol)
   Genes: k141_169_113 or k141_30_12 or k141_32_4 or k141_53_32 or (k141_163_42 and k141_186_100 and k141_186_101 and k141_186_90 and k141_186_91 and k141_186_93 and k141_186_94 and k141_186_97 and k141_186_98 and k141_186_99) or (k141_121_6 and k141_186_100 and k141_186_101 and k141_186_89 and k141_186_90 and k141_186_91 and k141_186_92 and k141_186_93 and k141_186_94 and k141_186_95 and k141_186_96 and k141_186_97 and k141_186_98 and k141_186_99) or (k141_186_100 and k141_186_101 and k141_186_89 and k141_186_90 and k141_186_91 and k141_186_92 and k141_186_93 and k141_186_94 and k141_186_95 and k141_186_96 and k141_186_97 and k141_186_98 and k141_186_99 and k141_53_32)

53. NADPH Quinone Reductase (2-Demethylmenaquinone-8) (NADPHQR4)
   2-Demethylmenaquinone 8 + H+ + NADPH → 2-Demethylmenaquinol 8 + NADP+  (cytosol)
   Genes: k141_182_93

54. Thiosulfate Dehydrogenase ubiquinone 8  periplasm (TSULDHpp3)
   2 H+ [periplasm] + Ubiquinol-8 [cytosol] + Thiosulfate [periplasm] → Hydrogen sulfide [periplasm] + 2 H+ [cytosol] + Ubiquinone-8 [cytosol] + Sulfite [periplasm]
   Genes: k141_42_77 and k141_99_3 and k141_99_4

55. NAD(P) transhydrogenase (THD2), EC 1.6.1.1
   2 H+ [extracellular space] + NADH [cytosol] + NADP+ [cytosol] → 2 H+ [cytosol] + NAD+ [cytosol] + NADPH [cytosol]
   Genes: k141_121_6

56. NAD(P) transhydrogenase (periplasm) (THD2pp), EC 1.6.1.1
   2 H+ [periplasm] + NADH [cytosol] + NADP+ [cytosol] → 2 H+ [cytosol] + NAD+ [cytosol] + NADPH [cytosol]
   Genes: k141_121_6 or (k141_259_10 and k141_259_11)

57. Thioredoxin reductase (NADPH) (TRDR), EC 1.6.4.5, 1.8.1.9
   H+ + NADPH + Oxidized thioredoxin → NADP+ + Reduced thioredoxin  (cytosol)
   Genes: k141_103_17 or k141_123_19 or k141_190_34 or k141_42_71 or k141_51_26 or k141_69_6 or (k141_103_17 and k141_123_19) or (k141_103_17 and k141_42_71) or (k141_190_34 and k141_42_71)

58. Trithionate Reductase (TTONR2pp)
   Ubiquinol-8 [cytosol] + Trithionate [extracellular space] → 4 H+ [cytosol] + Ubiquinone-8 [cytosol] + Sulfite [extracellular space] + Thiosulfate [extracellular space]
   Genes: k141_203_51

59. Crotonobetainyl-CoA: carnitine CoA transferase (CRNCBCT), EC 2.8.3.21
   L-Carnitine + Crotonobetainyl-CoA ⇌ L-Carnitinyl-CoA + Crotonobetaine  (cytosol)
   Genes: k141_169_105

60. Carnityl-CoA dehydratse (CRNCDH), EC 4.2.1.149
   L-Carnitinyl-CoA ⇌ Crotonobetainyl-CoA + H2O  (cytosol)
   Genes: k141_169_103